One subsystem of bin78.mdl (vicru93/Community-scale-metabolic-modelling-in-AD), a genome-scale metabolic model of an organism or community that the file does not name: 8 reactions and 12 genes.
The model file names no subsystems; reactions are grouped by the subsystem or pathway that their identifiers have in BiGG, VMH, KEGG or MetaCyc, so a group may be only a fragment of its pathway.

- H+ [extracellular space] + K+ [extracellular space] <-> H+ [cytosol] + K+ [cytosol]. potassium irreversible transport via proton symporter (EC 2.A.37.-.-), encoded by bin78.fa_assembly.RAST.CDS.1342 and bin78.fa_assembly.RAST.CDS.1342_mRNA.
- H+ [cytosol] + Na+ [extracellular space] <-> H+ [extracellular space] + Na+ [cytosol]. Proton sodium antiport, encoded by (bin78.fa_assembly.RAST.CDS.112_mRNA and bin78.fa_assembly.RAST.CDS.1581 and bin78.fa_assembly.RAST.CDS.112 and bin78.fa_assembly.RAST.CDS.1581_mRNA) or (bin78.fa_assembly.RAST.CDS.228 and bin78.fa_assembly.RAST.CDS.226 and bin78.fa_assembly.RAST.CDS.228_mRNA and bin78.fa_assembly.RAST.CDS.226_mRNA).
- Phosphate [extracellular space] + 3 Na+ [extracellular space] -> Phosphate [cytosol] + 3 Na+ [cytosol]. phosphate transport in/out via three Na+ symporter (EC 2.A.58.-.-), encoded by bin78.fa_assembly.RAST.CDS.438 and bin78.fa_assembly.RAST.CDS.438_mRNA.
- Acetate [extracellular space] + H+ [extracellular space] <-> Acetate [cytosol] + H+ [cytosol]. acetate reversible transport via proton symport (EC 2.A.1.13.-), no gene assigned.
- O2 [extracellular space] -> O2 [cytosol]. O2 transport via diffusion, no gene assigned.
- Sulfite [cytosol] <-> Sulfite [extracellular space]. sulfite transport via diffusion (extracellular to periplasm), no gene assigned.
- S-Adenosyl-L-methionine [extracellular space] + H+ [extracellular space] -> S-Adenosyl-L-methionine [cytosol] + H+ [cytosol]. S-adenosylmethionine permease SAM3, no gene assigned.
- H+ [extracellular space] + Thiamin [extracellular space] -> Thiamin [cytosol] + H+ [cytosol]. Thiamine transporter, no gene assigned.

Genes: bin78.fa_assembly.RAST.CDS.1342, bin78.fa_assembly.RAST.CDS.1342_mRNA, bin78.fa_assembly.RAST.CDS.112_mRNA, bin78.fa_assembly.RAST.CDS.1581, bin78.fa_assembly.RAST.CDS.112, bin78.fa_assembly.RAST.CDS.1581_mRNA, bin78.fa_assembly.RAST.CDS.228, bin78.fa_assembly.RAST.CDS.226, bin78.fa_assembly.RAST.CDS.228_mRNA, bin78.fa_assembly.RAST.CDS.226_mRNA, bin78.fa_assembly.RAST.CDS.438, bin78.fa_assembly.RAST.CDS.438_mRNA

Subsystem: Transport, extracellular